# De Novo Triacylglycerol Biosynthesis TG(18:0/20:0/22:6(4Z,7Z,10Z,13Z,16Z,19Z)) (SMP0089978, PW090998)

Organism: Rattus norvegicus
Category: Metabolic
Propagated by homology from PW019221

## Description
A triglyceride (TG, triacylglycerol, TAG, or triacylglyceride) is an ester derived from glycerol and three fatty acids. Triglycerides are the main constituents of body fat in humans and other animals, as well as vegetable fat. They are also present in the blood to enable the bidirectional transference of adipose fat and blood glucose from the liver, and are a major component of human skin oils (Wikipedia). De novo biosynthesis of triglycerides is also known as the phosphatidic acid pathway, and it is mainly associated with the liver and adipose tissue. All membrane-localized enzymes are coloured dark green in the image. First, dihydroxyacetone phosphate (or glycerone phosphate) from glycolysis is used by the cytosolic enzyme glycerol-3-phosphate dehydrogenase [NAD(+)] to synthesize sn-glycerol 3-phosphate. Second, the mitochondrial outer membrane enzyme glycerol-3-phosphate acyltransferase esterifies an acyl-group to the sn-1 position of sn-glycerol 3-phosphate to form 1-acyl-sn-glycerol 3-phosphate (lysophosphatidic acid or LPA). The next three steps are localized to the endoplasmic reticulum membrane. The enzyme 1-acyl-sn-glycerol-3-phosphate acyltransferase converts LPA into phosphatidic acid (1,2-diacyl-sn-glycerol 3-phosphate) by esterifying an acyl-group to the sn-2 position of the glycerol backbone. Next, magnesium-dependent phosphatidate phosphatase catalyzes the conversion of phosphatidic acid into diacylglycerol. Last, the enzyme diacylglycerol O-acyltransferase synthesizes triacylglycerol from diacylglycerol and a fatty acyl-CoA.

## Reactions and transport
1. NADH + Dihydroxyacetone phosphate + Hydrogen Ion => NAD + Glycerol 3-phosphate; catalyst: Glycerol-3-phosphate dehydrogenase [NAD(+)], cytoplasmic (Gpd1l)
2. Stearoyl-CoA + Glycerol 3-phosphate => Coenzyme A + LPA(18:0/0:0); catalyst: Glycerol-3-phosphate acyltransferase 2, mitochondrial (Gpat2)
3. Transport: LPA(18:0/0:0) [Mitochondrial Outer Membrane] => LPA(18:0/0:0) [Endoplasmic Reticulum Membrane]
4. Eicosanoyl-CoA + LPA(18:0/0:0) => Coenzyme A + PA(18:0/20:0); catalyst: 1-acylglycerol-3-phosphate O-acyltransferase 1
5. PA(18:0/20:0) + Water => DG(18:0/20:0/0:0) + Phosphate; catalyst: Lipin 2
6. Docosahexaenoyl-CoA + DG(18:0/20:0/0:0) => Coenzyme A + TG(18:0/20:0/22:6(4Z,7Z,10Z,13Z,16Z,19Z)); catalyst: Diacylglycerol O-acyltransferase (Dgat1)

## Linked pathways
Glycolysis via Dihydroxyacetone phosphate

## Proteins
Glycerol-3-phosphate dehydrogenase [NAD(+)] (Gpd1l, D3ZAP9); Glycerol-3-phosphate acyltransferase 2, mitochondrial (Gpat2, D3ZI76); 1-acylglycerol-3-phosphate O-acyltransferase 1; Lipin 2; Diacylglycerol O-acyltransferase 1 (Dgat1, Q9ERM3)

## Metabolites
Coenzyme A; DG(18:0/20:0/0:0); Dihydroxyacetone phosphate; Docosahexaenoyl-CoA; Eicosanoyl-CoA; Glycerol 3-phosphate; Hydrogen Ion; LPA(18:0/0:0); NAD; NADH; PA(18:0/20:0); Phosphate; Stearoyl-CoA; TG(18:0/20:0/22:6(4Z,7Z,10Z,13Z,16Z,19Z)); Water